KBase model GCF_000019665.1: Pyrimidine metabolism
Organism: Methylacidiphilum infernorum V4
40 reactions and 26 genes.
The model file names no subsystems; reactions are grouped by the subsystem or pathway that their identifiers have in BiGG, VMH, KEGG or MetaCyc, so a group may be only a fragment of its pathway.

1. ATP:CMP phosphotransferase (rxn00364_c0), EC 2.7.4.14, 2.7.4.25
   ATP + CMP + H+ <-> ADP + CDP  (cytosol)
   Genes: MINF_RS04695

2. 2'-Deoxycytidine diphosphate:oxidized-thioredoxin 2'-oxidoreductase (rxn06076_c0), EC 1.17.4.1
   CDP + trdrd -> H2O + dCDP + trdox  (cytosol)
   Genes: MINF_RS04805 or MINF_RS04800

3. ATP:dCDP phosphotransferase (rxn01673_c0), EC 2.7.4.6
   ATP + dCDP <-> ADP + dCTP  (cytosol)
   Genes: MINF_RS06060

4. dCTP aminohydrolase (rxn01672_c0), EC 3.5.4.13
   H2O + H+ + dCTP -> NH3 + dUTP  (cytosol)
   Genes: MINF_RS00380

5. ATP:dUDP phosphotransferase (rxn01678_c0), EC 2.7.4.6
   ATP + dUDP <-> ADP + dUTP  (cytosol)
   Genes: MINF_RS06060

6. ATP:dCMP phosphotransferase (rxn01219_c0), EC 2.7.4.14, 2.7.4.25
   ATP + H+ + dCMP <-> ADP + dCDP  (cytosol)
   Genes: MINF_RS04695

7. NADPH:oxidized-thioredoxin oxidoreductase (rxn05289_c0), EC 1.6.4.5, 1.8.1.9
   NADPH + H+ + trdox <-> NADP + trdrd  (cytosol)
   Genes: MINF_RS04675

8. 2'-Deoxyuridine 5'-triphosphate:oxydized-thioredoxin 2'-oxidoreductase (rxn05235_c0), EC 1.17.4.2
   CTP + trdrd -> H2O + dCTP + trdox  (cytosol)
   Genes: MINF_RS02830

9. 2'-Deoxyuridine 5'-triphosphate:oxydized-thioredoxin 2'-oxidoreductase (rxn05236_c0), EC 1.17.4.2
   UTP + trdrd -> H2O + dUTP + trdox  (cytosol)
   Genes: MINF_RS02830

10. 2'-Deoxyuridine 5'-diphosphate:oxidized-thioredoxin 2'-oxidoreductase (rxn06075_c0), EC 1.17.4.1
   UDP + trdrd -> H2O + dUDP + trdox  (cytosol)
   Genes: MINF_RS04805 or MINF_RS04800

11. ATP:CDP phosphotransferase (rxn00409_c0), EC 2.7.4.6
   ATP + CDP <-> ADP + CTP  (cytosol)
   Genes: MINF_RS06060

12. UTP:ammonia ligase(ADP-forming) (rxn00410_c0), EC 6.3.4.2
   ATP + NH3 + UTP <-> ADP + Phosphate + CTP + 2 H+  (cytosol)
   Genes: MINF_RS04295

13. CTP aminohydrolase (rxn00407_c0), EC 3.5.4.13
   H2O + CTP + H+ -> NH3 + UTP  (cytosol)
   Genes: MINF_RS00380

14. UTP:L-glutamine amido-ligase (ADP-forming) (rxn00412_c0), EC 6.3.4.2
   H2O + ATP + L-Glutamine + UTP -> ADP + Phosphate + L-Glutamate + CTP + 2 H+  (cytosol)
   Genes: MINF_RS04295

15. UTP:cytidine 5'-phosphotransferase (rxn00368_c0), EC 2.7.1.48
   UTP + Cytidine <-> UDP + CMP + H+  (cytosol)
   Genes: MINF_RS05630

16. ATP:UDP phosphotransferase (rxn00117_c0), EC 2.7.4.6
   ATP + UDP <-> ADP + UTP  (cytosol)
   Genes: MINF_RS06060

17. Cytosine aminohydrolase (rxn00717_c0), EC 3.5.4.1
   H2O + H+ + Cytosine -> NH3 + Uracil  (cytosol)
   Genes: MINF_RS05560

18. uracil hydro-lyase (adding D-ribose 5-phosphate;pseudouridine-5'-phosphate-forming) (rxn00776_c0), EC 3.2.-.-, 4.2.1.70
   Uracil + ribose-5-phosphate -> H2O + Pseudouridine 5'-phosphate  (cytosol)
   Genes: (MINF_RS09455 and MINF_RS10020) or (MINF_RS05095 and MINF_RS01200 and MINF_RS10635)

19. UMP:diphosphate phospho-alpha-D-ribosyltransferase (rxn00711_c0), EC 2.4.2.9
   Uracil + PRPP -> PPi + H+ + UMP  (cytosol)
   Genes: MINF_RS04950

20. GTP:uridine 5'-phosphotransferase (rxn00713_c0), EC 2.7.1.48
   GTP + Uridine <-> GDP + H+ + UMP  (cytosol)
   Genes: MINF_RS05630

21. ATP:uridine 5'-phosphotransferase (rxn00709_c0), EC 2.7.1.48
   ATP + Uridine <-> ADP + H+ + UMP  (cytosol)
   Genes: MINF_RS05630

22. ITP:uridine 5'-phosphotransferase (rxn00715_c0), EC 2.7.1.48
   ITP + Uridine <-> H+ + IDP + UMP  (cytosol)
   Genes: MINF_RS05630

23. ITP:cytidine 5'-phosphotransferase (rxn00707_c0), EC 2.7.1.48
   ITP + Cytidine <-> CMP + H+ + IDP  (cytosol)
   Genes: MINF_RS04695

24. ATP:UMP phosphotransferase (rxn00119_c0), EC 2.7.4.14, 2.7.4.22, 2.7.4.4
   ATP + H+ + UMP -> ADP + UDP  (cytosol)

25. 5,6-Dihydrouracil:NADP+ oxidoreductase (rxn00720_c0), EC 1.3.1.2
   NADP + Hydrouracil <-> NADPH + H+ + Uracil  (cytosol)
   Genes: MINF_RS02760

26. Orotidine-5'-phosphate:diphosphate phospho-alpha-D-ribosyl-transferase (rxn01362_c0), EC 2.4.2.10
   PRPP + Orotate -> PPi + H+ + Orotidylic acid  (cytosol)
   Genes: MINF_RS08390

27. orotidine-5'-phosphate carboxy-lyase (UMP-forming) (rxn00710_c0), EC 4.1.1.23
   H+ + Orotidylic acid -> CO2 + UMP  (cytosol)
   Genes: MINF_RS05735

28. (S)-Dihydroorotate amidohydrolase (rxn01465_c0), EC 3.5.2.3
   H2O + S-Dihydroorotate <-> H+ + N-Carbamoyl-L-aspartate  (cytosol)
   Genes: MINF_RS06920

29. GTP:cytidine 5'-phosphotransferase (rxn00369_c0), EC 2.7.1.-, 2.7.1.48
   GTP + Cytidine <-> GDP + CMP + H+  (cytosol)
   Genes: MINF_RS05630

30. 5-Methylcytosine aminohydrolase (rxn01025_c0), EC 3.5.4.1
   H2O + H+ + 5-Methylcytosine -> NH3 + Thymine  (cytosol)
   Genes: MINF_RS05560

31. 5,6-Dihydrothymine:NADP+ oxidoreductase (rxn01028_c0), EC 1.3.1.2
   NADP + Dihydrothymine <-> NADPH + H+ + Thymine  (cytosol)
   Genes: MINF_RS02760

32. hydrogen-carbonate:L-glutamine amido-ligase (ADP-forming, carbamate-phosphorylating) (rxn00414_c0), EC 6.3.5.5
   H2O + 2 ATP + L-Glutamine + H2CO3 -> 2 ADP + Phosphate + L-Glutamate + 2 H+ + Carbamoylphosphate  (cytosol)
   Genes: MINF_RS06915 and MINF_RS08555

33. Carbamoyl-phosphate:L-aspartate carbamoyltransferase (rxn01018_c0), EC 2.1.3.2
   L-Aspartate + Carbamoylphosphate -> Phosphate + H+ + N-Carbamoyl-L-aspartate  (cytosol)
   Genes: MINF_RS06925

34. ATP:cytidine 5'-phosphotransferase (rxn00365_c0), EC 2.7.1.-, 2.7.1.213, 2.7.1.48
   ATP + Cytidine <-> ADP + CMP + H+  (cytosol)
   Genes: MINF_RS05630

35. 5,6-Dihydrouracil amidohydrolase (rxn01626_c0), EC 3.5.2.2
   H2O + Hydrouracil -> H+ + 3-Ureidopropanoate  (cytosol)
   Genes: MINF_RS02755

36. 5,6-Dihydrothymine amidohydrolase (rxn02190_c0), EC 3.5.2.2
   H2O + Dihydrothymine -> H+ + 3-Ureidoisobutyrate  (cytosol)
   Genes: MINF_RS02755

37. dCMP aminohydrolase (rxn01217_c0), EC 3.5.4.12
   H2O + H+ + dCMP -> NH3 + dUMP  (cytosol)

38. 5,10-Methylenetetrahydrofolate:dUMP C-methyltransferase (rxn01520_c0), EC 2.1.1.45
   5-10-Methylenetetrahydrofolate + dUMP -> dTMP + Dihydrofolate  (cytosol)
   Genes: MINF_RS00505

39. ATP:dTMP phosphotransferase (rxn01513_c0), EC 2.7.4.12, 2.7.4.13, 2.7.4.9
   ATP + H+ + dTMP <-> ADP + dTDP  (cytosol)
   Genes: MINF_RS07260

40. ATP:dTDP phosphotransferase (rxn01512_c0), EC 2.7.4.6
   ATP + dTDP <-> ADP + TTP  (cytosol)
   Genes: MINF_RS06060